Pathway: Non-homologous end-joining - Xanthomonas citri pv. citri NT17
KEGG pathway xcn03450
Organism: Xanthomonas citri pv. citri NT17 (Prokaryotes > Bacteria > other Gammaproteobacteria > Xanthomonas)
Derived from the reference map by orthology, which does not show that the pathway is active here.
Class: Genetic Information Processing > Replication and repair

Nonhomologous end joining (NHEJ) eliminates DNA double-strand breaks (DSBs) by direct ligation. NHEJ involves binding of the KU heterodimer to double-stranded DNA ends, recruitment of DNA-PKcs (MRX complex in yeast), processing of ends, and recruitment of the DNA ligase IV (LIG4)-XRCC4 complex, which brings about ligation. A recent study shows that bacteria accomplish NHEJ using just two proteins (Ku and DNA ligase), whereas eukaryotes require many factors. NHEJ repairs DSBs at all stages of the cell cycle, bringing about the ligation of two DNA DSBs without the need for sequence homology, and so is error-prone.

## Genes
* J169_00243: Ku protein, prokaryotic [K10979]
* J169_02584: ATP-dependent DNA ligase LigD phosphoesterase module/ATP-dependent DNA ligase LigD polymerase module [K01971; EC 6.5.1.1]
